One subsystem of target_model_Cluster04_nrps (kaist-sbml/gem), a genome-scale metabolic model of an organism or community that the file does not name: 3 reactions and 1 gene.

1. prephytoene diphosphate:geranylgeranyl-diphosphate geranylgeranyltransferase
   all-trans-Phytoene + Diphosphate ⇌ Prephytoene  (cytoplasm)
   Genes: SAP1_RS05640

2. geranylgeranyl-diphosphate:geranylgeranyl-diphosphate geranylgeranyltransferase
   Prephytoene + Diphosphate ⇌ 2 Geranylgeranyl diphosphate  (cytoplasm)
   Genes: SAP1_RS05640

3. prephytoene diphosphate:geranylgeranyl-diphosphate geranylgeranyltransferase
   15-cis-Phytoene + Diphosphate ⇌ Prephytoene  (cytoplasm)
   Genes: SAP1_RS05640

Subsystem: Carotenoid biosynthesis